Arginine and proline metabolism in Escherichia coli PA38
Subsystem of AGORA2 Escherichia coli PA38, a genome-scale metabolic model of Escherichia coli PA38, version 2.01. It holds 36 reactions and 36 genes.

1. 5-deoxyadenosine nuclosidase
   5-Deoxyadenosine + Water -> 5-deoxyribose + Adenine  (cytosol)

2. Trans-aconitate methyltransferase, EC 2.1.1.144
   trans-Aconitate + S-Adenosyl-L-methionine -> E-3-carboxy-2-pentenedioate 6-methyl ester + S-Adenosyl-L-homocysteine  (cytosol)
   Genes: BC11_RS15195

3. acetylornithine transaminase, EC 2.6.1.11
   N(2)-acetyl-L-ornithine + 2-Oxoglutarate <-> 2-acetamido-5-oxopentanoate + L-glutamate  (cytosol)
   Genes: 1005506.3.4620_7.peg

4. glutamate 5-kinase, EC 2.7.2.11
   ATP + L-glutamate -> ADP + L-Glutamate 5-phosphate  (cytosol)
   Genes: 1005506.3.258.peg

5. Glutamate-5-semialdehyde dehydrogenase, reversible, EC 1.2.1.41
   L-Glutamate 5-phosphate + proton + Nicotinamide adenine dinucleotide phosphate - reduced <-> L-Glutamate 5-semialdehyde + Nicotinamide adenine dinucleotide phosphate + hydrogenphosphate  (cytosol)
   Genes: BC11_RS23430

6. ornithine transacetylase, EC 2.3.1.35
   N(2)-acetyl-L-ornithine + L-glutamate <-> N-acetyl-L-glutamate(2-) + Ornithine  (cytosol)
   Genes: 1005506.3.4619.peg

7. acetylglutamate kinase, EC 2.7.2.8
   N-acetyl-L-glutamate(2-) + ATP -> N-acetyl-L-gamma-glutamyl phosphate(3-) + ADP  (cytosol)
   Genes: BC11_RS02650

8. Adenosylmethionine Decarboxylase, EC 4.1.1.50
   S-Adenosyl-L-methionine + proton -> S-Adenosylmethioninamine + Carbon dioxide  (cytosol)
   Genes: BC11_RS24175

9. allophanate hydrolase, EC 3.5.1.54
   Allophanate + Water + 3 proton -> 2 Carbon dioxide + 2 Ammonium  (cytosol)
   Genes: BC11_RS21030 and BC11_RS21025

10. amidase, EC 3.5.1.4
   4-Guanidinobutanamide + Water -> 4-Guanidinobutanoate + Ammonium  (cytosol)
   Genes: BC11_RS23550

11. amidase, EC 3.5.1.4
   Water + 2-Phenylacetamide -> Ammonium + phenylacetate  (cytosol)
   Genes: BC11_RS23550

12. amidase, EC 3.5.1.4
   Acetamide + Water -> Acetate + Ammonium  (cytosol)
   Genes: BC11_RS23550

13. amidase, EC 3.5.1.4
   Acrylamide + Water -> acrylate + Ammonium  (cytosol)
   Genes: BC11_RS23550

14. arginine decarboxylase, EC 4.1.1.19
   L-arginine + proton -> agmatinium(2+) + Carbon dioxide  (cytosol)
   Genes: BC11_RS01775 or BC11_RS07805

15. agmatinase, EC 3.5.3.11
   agmatinium(2+) + Water -> Putrescine + Urea  (cytosol)
   Genes: BC11_RS07815

16. Putrescine Transaminase, EC 2.6.1.29
   2-Oxoglutarate + Putrescine -> 4-Aminobutanal + L-glutamate  (cytosol)
   Genes: BC11_RS07160

17. urease, EC 3.5.1.5
   Water + 2 proton + Urea -> Carbon dioxide + 2 Ammonium  (cytosol)
   Genes: (BC11_RS18610 and BC11_RS0125520 and BC11_RS18615) or (BC11_RS18600 and BC11_RS18620 and BC11_RS18595 and BC11_RS18605)

18. Arginine succinyltransferase, EC 2.3.1.109
   L-arginine + Succinyl-CoA -> Coenzyme A + proton + N2-Succinyl-L-arginine  (cytosol)
   Genes: BC11_RS14015

19. Succinylarginine dihydrolase, EC 2.6.1.69
   2 Water + 2 proton + N2-Succinyl-L-arginine -> Carbon dioxide + 2 Ammonium + N2-Succinyl-L-ornithine  (cytosol)
   Genes: BC11_RS14025

20. Succinylornithine transaminase, EC 2.6.1.81
   2-Oxoglutarate + N2-Succinyl-L-ornithine -> L-glutamate + N2-Succinyl-L-glutamate 5-semialdehyde  (cytosol)
   Genes: BC11_RS14010

21. Succinylglutamic semialdehyde dehydrogenase, EC 1.2.1.71
   Water + Nicotinamide adenine dinucleotide + N2-Succinyl-L-glutamate 5-semialdehyde -> 2 proton + Nicotinamide adenine dinucleotide - reduced + N2-Succinyl-L-glutamate  (cytosol)
   Genes: BC11_RS14020

22. Succinylglutamate desuccinylase, EC 3.5.1.96
   Water + N2-Succinyl-L-glutamate -> L-glutamate + Succinate  (cytosol)
   Genes: BC11_RS14030

23. Carbamate kinase
   ATP + Carbon dioxide + Ammonium -> ADP + Carbamoyl phosphate + 2 proton  (cytosol)
   Genes: BC11_RS22845 or BC11_RS21800

24. L-Erythro-4-Hydroxyglutamate:2-Oxoglutarate Aminotransferase, EC 2.6.1.1
   2-Oxoglutarate + erythro-4-hydroxy-L-glutamate(1-) -> 4-hydroxy-2-oxoglutarate(2-) + L-glutamate  (cytosol)
   Genes: BC11_RS19670

25. 2-dehydro-3-deoxy-phosphogluconate aldolase, EC 4.1.2.14
   4-hydroxy-2-oxoglutarate(2-) <-> glyoxylate + Pyruvate  (cytosol)
   Genes: BC11_RS13485 and BC11_RS13485

26. gamma-glutamyl-gamma aminobutyric acid dehydrogenase, EC 1.2.1.-
   gamma-glutamyl-gamma-butyraldehyde + Water + Nicotinamide adenine dinucleotide phosphate <-> gamma-glutamyl-gamma aminobutyric acid + 2 proton + Nicotinamide adenine dinucleotide phosphate - reduced  (cytosol)
   Genes: BC11_RS16110

27. Gamma-glutamyl-gamma aminobutyric acid dehydrogenase, NAD, EC 1.2.1.-
   gamma-glutamyl-gamma-butyraldehyde + Water + Nicotinamide adenine dinucleotide <-> gamma-glutamyl-gamma aminobutyric acid + 2 proton + Nicotinamide adenine dinucleotide - reduced  (cytosol)
   Genes: BC11_RS16110

28. methylthioadenosine nucleosidase, EC 3.2.2.16
   5-Methylthioadenosine + Water -> 5-Methylthio-D-ribose + Adenine  (cytosol)
   Genes: BC11_RS23980 and BC11_RS23980

29. L-ProlineNADP+ 5-oxidoreductase, EC 1.5.1.2
   Nicotinamide adenine dinucleotide phosphate + L-proline <-> 1-Pyrroline-5-carboxylate + 2 proton + Nicotinamide adenine dinucleotide phosphate - reduced  (cytosol)
   Genes: BC11_RS22525

30. L-ProlineNAD+ 5-Oxidoreductase, EC 1.5.1.2, 1.5.99.8
   Nicotinamide adenine dinucleotide + L-proline -> 1-Pyrroline-5-carboxylate + 2 proton + Nicotinamide adenine dinucleotide - reduced  (cytosol)
   Genes: BC11_RS22525

31. Proline Dehydrogenase, EC 1.5.-.-, 1.5.99.8
   Flavin adenine dinucleotide oxidized + L-proline -> 1-Pyrroline-5-carboxylate + Flavin adenine dinucleotide reduced + proton  (cytosol)
   Genes: BC11_RS18860

32. Proline dehydrogenase (trans-4-Hydroxy-L-proline), EC 1.5.99.8
   trans-4-hydroxy-L-proline + Flavin adenine dinucleotide oxidized <-> L-1-Pyrroline-3-hydroxy-5-carboxylate + Flavin adenine dinucleotide reduced + proton  (cytosol)
   Genes: BC11_RS18860

33. Glutathionylspermidine amidase, EC 3.5.1.78
   Glutathionylspermidine + Water -> Reduced glutathione + Spermidine  (cytosol)
   Genes: BC11_RS07560

34. Glutathionylspermidine synthetase, EC 6.3.1.8
   ATP + Reduced glutathione + Spermidine -> ADP + Glutathionylspermidine + proton + hydrogenphosphate  (cytosol)
   Genes: BC11_RS07560

35. Spermidine acetyltransferase, EC 2.3.1.57
   Acetyl-CoA + Spermidine -> N(1)-acetylspermidinium(2+) + Coenzyme A + proton  (cytosol)
   Genes: BC11_RS14825

36. Spermidine acetyltransferase (N8), EC 2.3.1.57, 2.6.1.29
   Acetyl-CoA + Spermidine -> Coenzyme A + proton + N(8)-acetylspermidinium(2+)  (cytosol)
   Genes: BC11_RS14825

Genes: BC11_RS02650, BC11_RS15195, 1005506.3.4620_7.peg, BC11_RS24175, BC11_RS07815, BC11_RS21030, BC11_RS21025, BC11_RS23550, BC11_RS01775, BC11_RS07805, BC11_RS14015, BC11_RS22845, BC11_RS21800, BC11_RS13485, BC11_RS19670, BC11_RS23430, BC11_RS16110, 1005506.3.258.peg, BC11_RS07560, BC11_RS23980, 1005506.3.4619.peg, BC11_RS22525, BC11_RS18860, BC11_RS07160, BC11_RS14025, BC11_RS14030, BC11_RS14020, BC11_RS14010, BC11_RS14825, BC11_RS18610, BC11_RS0125520, BC11_RS18615, BC11_RS18600, BC11_RS18620, BC11_RS18595, BC11_RS18605